AGORA2 Prevotella pleuritidis JCM 14110: Glutathione metabolism
Organism: Prevotella pleuritidis JCM 14110
3 reactions and 4 genes.
Reactions are grouped by the subsystem they have in other AGORA2 strains.

reaction | equation | compartment | EC | gene rule | PMID
GTHRD: glutathione disulfide reductase | 2 Reduced glutathione + NADP+ ⇌ Oxidized glutathione + H+ + NADPH | cytoplasm | 1.8.1.7 | - | -
GTHRDH: glutathione hydralase (periplasmic) | Reduced glutathione + H2O → L-cysteinylglycine + L-glutamate | cytoplasm | - | - | -
AMPTASECG: Alanyl Aminopeptidase (Cys-Gly) | L-cysteinylglycine + H2O → L-cysteine + Glycine | cytoplasm | 3.4.11.1, 3.4.11.2, 3.4.11.23, 3.4.13.-, 3.4.13.18 | JCM14110_RS03750 or JCM14110_RS12230 or JCM14110_RS04545 or JCM14110_RS05220 | -